Pathway: Aminobenzoate degradation - Halomonas sp. GFAJ-1
KEGG pathway hag00627
Organism: Halomonas sp. GFAJ-1 (Prokaryotes > Bacteria > other Gammaproteobacteria > Halomonas)
Projected from a reference pathway through KEGG orthologs, so not all of it need apply to this organism.
Class: Metabolism > Xenobiotics biodegradation and metabolism

[Reactions]
Benzoyl phosphate => Benzoate. Benzoyl phosphate + H2O <=> Benzoate + Orthophosphate (R01421, EC 3.6.1.7). Catalysed by acylphosphatase: BB497_12355.
Phenol => 4-Hydroxybenzoate. 4-Hydroxybenzoate <=> Phenol + CO2 (R01238, EC 4.1.1.61). Catalysed by flavin prenyltransferase: BB497_13945.
Crotonoyl-CoA => (S)-3-Hydroxybutanoyl-CoA. (S)-3-Hydroxybutanoyl-CoA <=> Crotonoyl-CoA + H2O (R03026, EC 4.2.1.17). Catalysed by enoyl-CoA hydratase: BB497_05325.
Benzamide => Benzoate. Benzamide + H2O <=> Benzoate + Ammonia (R05590, EC 3.5.1.4). Catalysed by amidase: BB497_10110.
